One subsystem of Lactobacillus sharpeae JCM 1186 = DSM 20505 (Tjmoutinho/Lactobacillus), a genome-scale metabolic model of Lacticaseibacillus sharpeae JCM 1186 = DSM 20505: 17 reactions and 2 genes.
The model file names no subsystems; reactions are grouped by the subsystem or pathway that their identifiers have in BiGG, VMH, KEGG or MetaCyc, so a group may be only a fragment of its pathway.

1. L-Glutamate:tRNA(Glu) ligase (AMP-forming), EC 6.1.1.17, 6.1.1.24
   ATP + L-Glutamate + tRNA-Glu => PPi + AMP + H+ + L-Glutamyl-tRNA-Glu  (cytosol)
   Genes: 1291052_._5_._peg_._1052

2. precorrin-8X methylmutase, EC 5.4.1.2, 5.4.99.60
   2 H+ + Cobalt-precorrin 8 <=> Cobyrinate  (cytosol)
   Genes: 1291052_._5_._peg_._1996

3. Precorrin 8X 11,12-methylmutase, EC 5.4.1.2, 5.4.99.61
   3 H+ + Precorrin 8 <=> Hydrogenobyrinate  (cytosol)
   Genes: 1291052_._5_._peg_._1996

4. Nicotinate-nucleotide:dimethylbenzimidazole phospho-D-ribosyltransferase, EC 2.4.2.21
   Nicotinate ribonucleotide + Dimethylbenzimidazole => H+ + Niacin + alpha-Ribazole 5'-phosphate  (cytosol)

5. alpha-ribazole 5-phosphate phosphatase, EC 3.1.3.73
   H2O + alpha-Ribazole 5'-phosphate => Phosphate + alpha-Ribazole  (cytosol)

6. Adenosylcobalamin 5'-phosphate synthase, EC 2.7.8.26
   alpha-Ribazole + Adenosylcobinamide-GDP => H+ + GMP + Calomide  (cytosol)

7. Fe(II):oxygen oxidoreductase, EC 1.16.3.1
   2 H2O + 4 fe3 => O2 + 4 H+ + 4 Fe2+  (cytosol)

8. S-Adenosyl-L-methionine:uroporphyrin-III C-methyltransferase, EC 4.99.1.4
   Sirohydrochlorin + Fe2+ => 2 H+ + Siroheme  (cytosol)

9. protoheme ferro-lyase (protoporphyrin-forming), EC 4.99.1.1
   Heme + 2 H+ => Protoporphyrin + Fe2+  (cytosol)

10. Protoporphyrinogen-IX:oxygen oxidoreductase, EC 1.3.3.4
   6 H2O + 2 Protoporphyrin => 3 O2 + 2 ProtoporphyrinogenIX  (cytosol)

11. Coproporphyrinogen:oxygen oxidoreductase(decarboxylating), EC 1.3.3.3
   2 H2O + 2 CO2 + ProtoporphyrinogenIX => O2 + 2 H+ + CoproporphyrinogenIII  (cytosol)

12. Uroporphyrinogen-III carboxy-lyase, EC 4.1.1.37
   4 CO2 + CoproporphyrinogenIII => 4 H+ + UroporphyrinogenIII  (cytosol)

13. S-Adenosyl-L-methionine:uroporphyrin-III C-methyltransferase, EC 2.1.1.107
   2 S-Adenosyl-L-methionine + UroporphyrinogenIII => 2 S-Adenosyl-homocysteine + H+ + Precorrin 2  (cytosol)

14. S-Adenosyl-L-methionine:uroporphyrin-III C-methyltransferase, EC 1.3.1.76
   NAD + Precorrin 2 => NADH + 2 H+ + Sirohydrochlorin  (cytosol)

15. ATP:cobinamide Cobeta-adenosyltransferase, EC 2.5.1.17
   ATP + H+ + Cobinamide => Triphosphate + Adenosyl cobinamide  (cytosol)

16. rxn04413, EC 2.7.1.156
   GTP + Adenosyl cobinamide => GDP + H+ + Adenosyl cobinamide phosphate  (cytosol)

17. Adenosyl cobinamide phosphate guanyltransferase, EC 2.7.7.62
   GTP + Adenosyl cobinamide phosphate => PPi + H+ + Adenosylcobinamide-GDP  (cytosol)

Subsystem: Porphyrin and chlorophyll metabolism